De Novo Triacylglycerol Biosynthesis TG(i-22:0/i-20:0/19:0) (SMP0042341, PW043245)

Organism: Homo sapiens
Category: Metabolite Pathway / Metabolic

Summary
A triglyceride (TG, triacylglycerol, TAG, or triacylglyceride) is an ester derived from glycerol and three fatty acids. Triglycerides are the main constituents of body fat in humans and other animals, as well as vegetable fat. They are also present in the blood to enable the bidirectional transference of adipose fat and blood glucose from the liver, and are a major component of human skin oils. (Wikipedia) De novo biosynthesis of triglycerides is also known as the phosphatidic acid pathway, and it is mainly associated with the liver and adipose tissue. All membrane-localized enzymes are coloured dark green in the image. First, dihydroxyacetone phosphate (or glycerone phosphate) from glycolysis is used by the cytosolic enzyme glycerol-3-phosphate dehydrogenase [NAD(+)] to synthesize sn-glycerol 3-phosphate. Second, the mitochondrial outer membrane enzyme glycerol-3-phosphate acyltransferase esterifies an acyl-group to the sn-1 position of sn-glycerol 3-phosphate to form 1-acyl-sn-glycerol 3-phosphate (lysophosphatidic acid or LPA). The next three steps are localized to the endoplasmic reticulum membrane. The enzyme 1-acyl-sn-glycerol-3-phosphate acyltransferase converts LPA into phosphatidic acid (1,2-diacyl-sn-glycerol 3-phosphate) by esterifying an acyl-group to the sn-2 position of the glycerol backbone. Next, magnesium-dependent phosphatidate phosphatase catalyzes the conversion of phosphatidic acid into diacylglycerol. Last, the enzyme diacylglycerol O-acyltransferase synthesizes triacylglycerol from diacylglycerol and a fatty acyl-CoA.

Proteins
Glycerol-3-phosphate acyltransferase 1, mitochondrial (GPAM, Q9HCL2); Glycerol-3-phosphate dehydrogenase [NAD(+)], cytoplasmic (GPD1, P21695); 1-acyl-sn-glycerol-3-phosphate acyltransferase alpha (AGPAT1, Q99943); Diacylglycerol O-acyltransferase 1 (DGAT1, O75907); Phosphatidate phosphatase LPIN1 (LPIN1, Q14693)

Metabolites
Coenzyme A; DG(i-22:0/i-20:0/0:0); Dihydroxyacetone phosphate; Glycerol 3-phosphate; Hydrogen Ion; Isodocosanoyl-CoA; Isoeicosanoyl-CoA; LPA(i-22:0/0:0); NAD; NADH; Nonadecanoyl-CoA; PA(i-22:0/i-20:0); Phosphate; TG(i-22:0/i-20:0/19:0); Water

Steps
1. NADH + Dihydroxyacetone phosphate + Hydrogen Ion => NAD + Glycerol 3-phosphate; catalysed by Glycerol-3-phosphate dehydrogenase [NAD(+)], cytoplasmic (GPD1)
2. Isodocosanoyl-CoA + Glycerol 3-phosphate => Coenzyme A + LPA(i-22:0/0:0); catalysed by Glycerol-3-phosphate acyltransferase 1, mitochondrial (GPAM)
3. LPA(i-22:0/0:0) + Isoeicosanoyl-CoA => Coenzyme A + PA(i-22:0/i-20:0); catalysed by 1-acyl-sn-glycerol-3-phosphate acyltransferase alpha (AGPAT1)
4. Water + PA(i-22:0/i-20:0) => DG(i-22:0/i-20:0/0:0) + Phosphate; catalysed by Phosphatidate phosphatase LPIN1 (LPIN1)
5. DG(i-22:0/i-20:0/0:0) + Nonadecanoyl-CoA => Coenzyme A + TG(i-22:0/i-20:0/19:0); catalysed by Diacylglycerol O-acyltransferase 1 (DGAT1)

Linked pathways
Glycolysis via Dihydroxyacetone phosphate

References
PMID 18238778, PMID 21873652, PMID 16214399, PMID 8944226, PMID 24549054, PMID 7772607, PMID 14702039, PMID 17974005